# Degradation of aromatic compounds - Pseudoalteromonas sp. PS1M3
KEGG pathway psps01220
Organism: Pseudoalteromonas sp. PS1M3 (Prokaryotes > Bacteria > other Gammaproteobacteria > Pseudoalteromonas)
Genes are placed on KEGG's reference pathway by orthology. The organism may not use every step.
Only part of this genome's gene assignments is listed here.
Class: Pathway map

Microorganisms are known to be capable of degrading diverse chemical substances including man-made chemicals in the environment that are mostly aromatic compounds. This diagram illustrates combination patterns of reaction modules for biodegradation of aromatic compounds, consisting of three main types of ring dihydroxylation modules, followed by meta- or ortho-cleavage modules, together with an optional preprocessing module for converting methyl group to carboxyl group on the aromatic ring.

Reactions:
* Phenol => 4-Hydroxybenzoate. 4-Hydroxybenzoate <=> Phenol + CO2 (R01238, EC 4.1.1.61). Catalysed by flavin prenyltransferase: ubiX (PS1M3_06690).
